One subsystem of flattened_model_test (manuelgloeckler/ncmw), a genome-scale metabolic model of an organism or community that the file does not name: 16 reactions and 19 genes.

- ATP_C10H16N5O13P3 + 4-Amino-5-hydroxymethyl-2-methylpyrimidine_C6H9N3O → ADP_C10H15N5O10P2 + H+ + 4-Amino-2-methyl-5-phosphomethylpyrimidine_C6H10N3O4P in the cytosol. hydroxymethylpyrimidine kinase (ATP), encoded by FAEPRAA2165_00779 [iFap484_fbc2__G_FAEPRAA2165_00779].
- ATP_C10H16N5O13P3 + 4-Amino-2-methyl-5-phosphomethylpyrimidine_C6H10N3O4P → ADP_C10H15N5O10P2 + 2-Methyl-4-amino-5-hydroxymethylpyrimidine diphosphate_C6H11N3O7P2 in the cytosol. phosphomethylpyrimidine kinase, encoded by FAEPRAA2165_00779 [iFap484_fbc2__G_FAEPRAA2165_00779].
- H+ + 2-Methyl-4-amino-5-hydroxymethylpyrimidine diphosphate_C6H11N3O7P2 + 4-Methyl-5-(2-phosphoethyl)-thiazole_C6H10NO4PS → Diphosphate_H4O7P2 + Thiamin monophosphate_C12H17N4O4PS in the cytosol. thiamine-phosphate diphosphorylase, encoded by FAEPRAA2165_00648 [iFap484_fbc2__G_FAEPRAA2165_00648].
- ATP_C10H16N5O13P3 + L-Cysteine_C3H7NO2S + L-Tyrosine_C9H11NO3 + 1-deoxy-D-xylulose 5-phosphate_C5H11O7P → H+ + H2O_H2O + CO2_CO2 + L-Alanine_C3H7NO2 + Diphosphate_H4O7P2 + AMP_C10H14N5O7P + 4-Methyl-5-(2-phosphoethyl)-thiazole_C6H10NO4PS + 4-Hydroxy-benzyl alcohol_C7H8O2 in the cytosol. thiazole phosphate synthesis, encoded by FAEPRAA2165_01693 [iFap484_fbc2__G_FAEPRAA2165_01693] and FAEPRAA2165_01638 [iFap484_fbc2__G_FAEPRAA2165_01638] and FAEPRAA2165_01692 [iFap484_fbc2__G_FAEPRAA2165_01692] and FAEPRAA2165_02510 [iFap484_fbc2__G_FAEPRAA2165_02510].
- H2O_H2O + NAD+_C21H27N7O14P2 + 5-amino-1-(5-phospho-D-ribosyl)imidazole_C8H14N3O7P → 3 H+ + 2 Formate_CH2O2 + NADH_C21H29N7O14P2 + 4-Amino-2-methyl-5-phosphomethylpyrimidine_C6H10N3O4P in the cytosol. 4-amino-2-methyl-5-phosphomethylpyrimidine synthetase, encoded by FAEPRAA2165_00647 [iFap484_fbc2__G_FAEPRAA2165_00647].
- ATP_C10H16N5O13P3 + 4-Methyl-5-(2-hydroxyethyl)-thiazole_C6H9NOS → ADP_C10H15N5O10P2 + H+ + 4-Methyl-5-(2-phosphoethyl)-thiazole_C6H10NO4PS in the cytosol. hydroxyethylthiazole kinase, encoded by FAEPRAA2165_00649 [iFap484_fbc2__G_FAEPRAA2165_00649].
- ATP_C10H16N5O13P3 + Thiamin_C12H17N4OS → AMP_C10H14N5O7P + Thiamin Diphosphate_C12H18N4O7P2S in the cytosol. Thiamine pyrophosphokinase, encoded by FAEPRAA2165_01554 [iFap484_fbc2__G_FAEPRAA2165_01554].
- ATP_C10H16N5O13P3 + Thiamin Diphosphate_C12H18N4O7P2S → ADP_C10H15N5O10P2 + Thiamin Triphosphate_C12H19N4O10P3S in the cytosol. Thiamine pyrophosphokinase, encoded by FAEPRAA2165_01554 [iFap484_fbc2__G_FAEPRAA2165_01554].
- ATP_C10H16N5O13P3 + L-Tyrosine_C9H11NO3 + L-Cysteine_C3H7NO2S + 1-deoxy-D-xylulose 5-phosphate_C5H11O7P → H+ + H2O_H2O + CO2_CO2 + Diphosphate_H4O7P2 + AMP_C10H14N5O7P + L-Alanine_C3H7NO2 + 4-Hydroxy-benzyl alcohol_C7H8O2 + 4-Methyl-5-(2-phosphoethyl)-thiazole_C6H10NO4PS in the cytosol. thiazole phosphate synthesis, encoded by BIFADO_00267 [iBif452_fbc2__G_BIFADO_00267] and BIFADO_00269 [iBif452_fbc2__G_BIFADO_00269] and BIFADO_01300 [iBif452_fbc2__G_BIFADO_01300] and BIFADO_00269 [iBif452_fbc2__G_BIFADO_00269].
- H2O_H2O + Thiamin_C12H17N4OS ⇌ H+ + 4-Amino-5-hydroxymethyl-2-methylpyrimidine_C6H9N3O + 4-Methyl-5-(2-hydroxyethyl)-thiazole_C6H9NOS in the cytosol. Thiamin hydrolase, encoded by BIFADO_00090 [iBif452_fbc2__G_BIFADO_00090] and BIFADO_01987 [iBif452_fbc2__G_BIFADO_01987].
- ATP_C10H16N5O13P3 + 4-Amino-5-hydroxymethyl-2-methylpyrimidine_C6H9N3O → ADP_C10H15N5O10P2 + H+ + 4-Amino-2-methyl-5-phosphomethylpyrimidine_C6H10N3O4P in the cytosol. hydroxymethylpyrimidine kinase (ATP), encoded by BIFADO_02278 [iBif452_fbc2__G_BIFADO_02278].
- ATP_C10H16N5O13P3 + 4-Amino-2-methyl-5-phosphomethylpyrimidine_C6H10N3O4P → ADP_C10H15N5O10P2 + 2-Methyl-4-amino-5-hydroxymethylpyrimidine diphosphate_C6H11N3O7P2 in the cytosol. phosphomethylpyrimidine kinase, encoded by BIFADO_02278 [iBif452_fbc2__G_BIFADO_02278].
- ATP_C10H16N5O13P3 + 4-Methyl-5-(2-hydroxyethyl)-thiazole_C6H9NOS → ADP_C10H15N5O10P2 + H+ + 4-Methyl-5-(2-phosphoethyl)-thiazole_C6H10NO4PS in the cytosol. hydroxyethylthiazole kinase, encoded by BIFADO_02276 [iBif452_fbc2__G_BIFADO_02276].
- ATP_C10H16N5O13P3 [cytosol] + H2O_H2O [cytosol] + 4-Amino-5-hydroxymethyl-2-methylpyrimidine_C6H9N3O [extraorganism] → ADP_C10H15N5O10P2 [cytosol] + H+ [cytosol] + Phosphate_H3O4P [cytosol] + 4-Amino-5-hydroxymethyl-2-methylpyrimidine_C6H9N3O [cytosol]. 4-Amino-5-hydroxymethyl-2-methylpyrimidine abc, encoded by BIFADO_02285 [iBif452_fbc2__G_BIFADO_02285] and BIFADO_02286 [iBif452_fbc2__G_BIFADO_02286].
- ATP_C10H16N5O13P3 + Thiamin_C12H17N4OS → AMP_C10H14N5O7P + Thiamin Diphosphate_C12H18N4O7P2S in the cytosol. Thiamine pyrophosphokinase, encoded by BIFADO_02177 [iBif452_fbc2__G_BIFADO_02177].
- ATP_C10H16N5O13P3 + Thiamin Diphosphate_C12H18N4O7P2S → ADP_C10H15N5O10P2 + Thiamin Triphosphate_C12H19N4O10P3S in the cytosol. Thiamine pyrophosphokinase, encoded by BIFADO_02177 [iBif452_fbc2__G_BIFADO_02177].

Genes: FAEPRAA2165_00647, FAEPRAA2165_00779, FAEPRAA2165_00648, FAEPRAA2165_01693, FAEPRAA2165_01638, FAEPRAA2165_01692, FAEPRAA2165_02510, FAEPRAA2165_00649, FAEPRAA2165_01554, BIFADO_02278, BIFADO_00267, BIFADO_00269, BIFADO_01300, BIFADO_02276, BIFADO_02177, BIFADO_00090, BIFADO_01987, BIFADO_02285, BIFADO_02286

Subsystem: Thiamine Metabolism